One subsystem of BiGGr 562_29033, a genome-scale metabolic model of Escherichia coli (genome 562.29033): 16 reactions and 16 genes.
The model file names no subsystems; reactions are grouped by the subsystem or pathway that their identifiers have in BiGG, VMH, KEGG or MetaCyc, so a group may be only a fragment of its pathway.

1. 3-isopropylmalate dehydrogenase, EC 1.1.1.85
   (2R,3S)-3-isopropylmalate(2-) + NAD(1-) -> (2S)-2-isopropyl-3-oxosuccinate(2-) + hydron + NADH(2-)  (cytosol)
   Genes: IHPHHPKO_00837 or IHPHHPKO_02625

2. 2-Oxo-4-methyl-3-carboxypentanoate decarboxylation, EC 1.1.1.85
   (2S)-2-isopropyl-3-oxosuccinate(2-) + hydron -> 4-methyl-2-oxopentanoate + CO2  (cytosol)
   Genes: none (spontaneous)

3. leucine transaminase (irreversible), EC 2.6.1.42, 2.6.1.6, 2.6.1.67
   4-methyl-2-oxopentanoate + L-glutamate(1-) -> 2-oxoglutarate(2-) + L-leucine zwitterion  (cytosol)
   Genes: IHPHHPKO_00027 or IHPHHPKO_00316

4. isoleucine transaminase, EC 2.6.1.42
   2-oxoglutarate(2-) + L-isoleucine zwitterion <-> (S)-3-methyl-2-oxovalerate + L-glutamate(1-)  (cytosol)
   Genes: IHPHHPKO_00027

5. valine transaminase, EC 2.6.1.42, 2.6.1.6
   2-oxoglutarate(2-) + L-valine zwitterion <-> 3-methyl-2-oxobutanoate + L-glutamate(1-)  (cytosol)
   Genes: IHPHHPKO_00027

6. 2-isopropylmalate synthase, EC 2.3.3.13
   3-methyl-2-oxobutanoate + acetyl-CoA(4-) + H2O -> (2S)-2-isopropylmalate(2-) + coenzyme A(4-) + hydron  (cytosol)
   Genes: IHPHHPKO_00838

7. 2-isopropylmalate hydratase, EC 4.2.1.33
   2-isopropylmaleate(2-) + H2O <-> (2S)-2-isopropylmalate(2-)  (cytosol)
   Genes: IHPHHPKO_00835 and IHPHHPKO_00836

8. 2-aceto-2-hydroxybutanoate synthase, EC 2.2.1.6
   2-oxobutanoate + hydron + pyruvate -> (S)-2-acetyl-2-hydroxybutanoate + CO2  (cytosol)
   Genes: (IHPHHPKO_04586 and IHPHHPKO_04587) or (IHPHHPKO_00840 and IHPHHPKO_00841)

9. ketol-acid reductoisomerase (2-Acetolactate), EC 1.1.1.86
   (S)-2-acetyl-2-hydroxybutanoate + hydron + NADPH(4-) <-> (2R,3R)-2,3-dihydroxy-3-methylpentanoate + NADP(3-)  (cytosol)
   Genes: IHPHHPKO_00031

10. Dihydroxy-acid dehydratase (2,3-dihydroxy-3-methylpentanoate), EC 4.2.1.9
   (2R,3R)-2,3-dihydroxy-3-methylpentanoate -> (S)-3-methyl-2-oxovalerate + H2O  (cytosol)
   Genes: IHPHHPKO_00028

11. ketol-acid reductoisomerase (2,3-dihydroxy-3-methylbutanoate), EC 1.1.1.383, 1.1.1.86
   (R)-2,3-dihydroxy-3-methylbutanoate + NADP(3-) <-> (2S)-2-hydroxy-2-methyl-3-oxobutanoate + hydron + NADPH(4-)  (cytosol)
   Genes: IHPHHPKO_00031

12. acetolactate synthase, EC 2.2.1.6
   hydron + 2 pyruvate -> (2S)-2-hydroxy-2-methyl-3-oxobutanoate + CO2  (cytosol)
   Genes: (IHPHHPKO_00840 and IHPHHPKO_00841) or (IHPHHPKO_04586 and IHPHHPKO_04587)

13. Valine-pyruvate aminotransferase, EC 2.6.1.66
   3-methyl-2-oxobutanoate + L-alanine <-> pyruvate + L-valine zwitterion  (cytosol)
   Genes: IHPHHPKO_04484

14. dihydroxy-acid dehydratase (2,3-dihydroxy-3-methylbutanoate), EC 4.2.1.9
   (R)-2,3-dihydroxy-3-methylbutanoate -> 3-methyl-2-oxobutanoate + H2O  (cytosol)
   Genes: IHPHHPKO_00028

15. 3-isopropylmalate dehydratase, EC 4.2.1.33
   (2R,3S)-3-isopropylmalate(2-) <-> 2-isopropylmaleate(2-) + H2O  (cytosol)
   Genes: IHPHHPKO_00835 and IHPHHPKO_00836

16. L-threonine deaminase, EC 4.3.1.19
   L-threonine zwitterion -> 2-oxobutanoate + ammonium  (cytosol)
   Genes: IHPHHPKO_00029 or IHPHHPKO_04015

Subsystem: Valine, leucine, and isoleucine metabolism